One subsystem of Stanieria-Cyanosphaera (paromita98/RECONSTRUCTION-OF-GENOME-SCALE-METABOLIC-MODEL), a genome-scale metabolic model of Stanieria cyanosphaera: 3 reactions and 3 genes.

1. Chorismate pyruvatemutase, EC 5.4.99.5
   Chorismate => Prephenate  (cytosol)
   KEGG R01715; MetaNetX MNXR96708

2. L-arogenate:2-oxoglutarate aminotransferase, EC 2.6.1.78
   Oxaloacetate + Pretyrosine <=> L-Aspartate + Prephenate  (cytosol)
   Genes: NC_019748_1_1946043_1944889 or NC_019748_1_3324327_3325463 or NC_019748_1_3976203_3977390
   KEGG R01731; MetaNetX MNXR107146

3. L-arogenate:2-oxoglutarate aminotransferase, EC 2.6.1.79
   2-Oxoglutarate + Pretyrosine <=> L-Glutamate + Prephenate  (cytosol)
   Genes: NC_019748_1_1946043_1944889
   KEGG R07276; MetaNetX MNXR110959

Subsystem: L-tyrosine biosynthesis III